265669.9 (emmamglass/PATHGENN): Riboflavin metabolism
Organism: Listeria monocytogenes serotype 4b str. F2365
6 reactions and 19 genes.
The model file names no subsystems; reactions are grouped by the subsystem or pathway that their identifiers have in BiGG, VMH, KEGG or MetaCyc, so a group may be only a fragment of its pathway.
Gene identifiers with a prefix, such as nge:Natgr_0733, appear to be sequence matches in KEGG and can belong to other species.

reaction | equation | compartment | EC | gene rule | PMID
5-amino-6-(5-phosphoribitylamino)uracil phosphatase | 5-Amino-6--5-phosphoribitylaminouracil + H2O → Phosphate + 4--1-D-Ribitylamino-5-aminouracil | cytosol | 3.1.3.-, 3.1.3.104 | nge:Natgr_0733 or bgy:BGLY_4233 or erm:EYR00_04730 or lmf:LMOf2365_2296 or lwi:UE46_13410 or bpum:BW16_17355 or grc:GI584_04665 or scla:SCLARK_00849 or bami:KSO_014280 or vhl:BME96_13595 or bht:DIC78_04025 or bha:BH0497 or scoh:BZ166_00935 or skl:C7J89_03350 | -
3,4-Dihydroxy-2-butanone 4-phosphate synthase | D-Ribulose5-phosphate → 3-4-dihydroxy-2-butanone4-phosphate + Formate + H+ | cytosol | 4.1.99.12 | pdj:D0907_20410 | -
GTP 7,8-8,9-dihydrolase (diphosphate-forming) | 3 H2O + GTP → 2,5-Diamino-6-(5'-phosphoribosylamino)-4-pyrimidineone + PPi + Formate + 3 H+ | cytosol | 3.5.4.25 | pdj:D0907_20410 or arn:CGK93_10245 | -
Fmn Hydrolase | FMN + H2O → Riboflavin + Phosphate + H+ | cytosol | 3.1.3.-, 3.1.3.102, 3.1.3.2 | nge:Natgr_0733 or erm:EYR00_04730 or skl:C7J89_03350 | -
ATP:riboflavin 5'-phosphotransferase | ATP + Riboflavin ⇌ ADP + FMN | cytosol | 2.7.1.26 | hmn:HM131_20330 or lmf:LMOf2365_1346 or sbr:SY1_23010 | -
ATP:FMN adenylyltransferase | ATP + FMN → FAD + PPi | cytosol | 2.7.7.2 | hmn:HM131_20330 or lmf:LMOf2365_1346 or sbr:SY1_23010 | -

Genes: nge:Natgr_0733, bgy:BGLY_4233, erm:EYR00_04730, lmf:LMOf2365_2296, lwi:UE46_13410, bpum:BW16_17355, grc:GI584_04665, scla:SCLARK_00849, bami:KSO_014280, vhl:BME96_13595, bht:DIC78_04025, bha:BH0497, scoh:BZ166_00935, skl:C7J89_03350, hmn:HM131_20330, lmf:LMOf2365_1346, sbr:SY1_23010, pdj:D0907_20410, arn:CGK93_10245